One subsystem of 1343064.4 (emmamglass/PATHGENN), a genome-scale metabolic model of Staphylococcus aureus subsp. aureus ST772-MRSA-V: 4 reactions and 5 genes.
The model file names no subsystems; reactions are grouped by the subsystem or pathway that their identifiers have in BiGG, VMH, KEGG or MetaCyc, so a group may be only a fragment of its pathway.
Identifiers like sas:SAS0873 are KEGG genes, often of other species, which seem to stand in for this genome's matching genes.

1. 4-Glutathionyl Cyclophosphamide Hydrolase, EC 2.5.1.18
   Aldophosphamide + GSH ⇌ 4-Glutathionyl cyclophosphamide + H2O  (cytosol)
   Genes: sas:SAS0873 or abs:AZOBR_p1130155

2. 2-phenyl-1,3-propanediol monocarbamate:NAD+ oxidoreductase, EC 1.1.1.1
   2-Phenyl-1,3-propanediol monocarbamate + NAD ⇌ 3-Carbamoyl-2-phenylpropionaldehyde + NADH + H+  (cytosol)
   Genes: sah:SaurJH1_0643 or ene:ENT_01630 or reh:H16_B1699

3. 4-hydroxy-5-phenyltetrahydro-1,3-oxazin-2-one:NAD+ oxidoreductase, EC 1.1.1.1
   4-Hydroxy-5-phenyltetrahydro-1,3-oxazin-2-one + NAD → 5-Phenyl-1,3-oxazinane-2,4-dione + NADH + H+  (cytosol)
   Genes: sah:SaurJH1_0643 or ene:ENT_01630 or reh:H16_B1699

4. alcophosphamide:NAD+ oxidoreductase, EC 1.1.1.1
   NADH + H+ + Aldophosphamide ⇌ Alcophosphamide + NAD  (cytosol)
   Genes: sah:SaurJH1_0643 or ene:ENT_01630 or reh:H16_B1699

Subsystem: Drug metabolism - cytochrome P450